One subsystem of Model Exported from COBRA Toolbox (hongzhonglu/yeast_GEM_multi_omics_analysis), a genome-scale metabolic model of Saccharomyces cerevisiae S288C: 10 reactions and 6 genes.

- 2 H2O + TDP => H+ + 2 phosphate + thiamine in the cytoplasm. thiamin diphosphatase, encoded by PHO3 [YBR092C]. MetaNetX ID curated (PR #220)
- H2O + TMP => phosphate + thiamine in the cytoplasm. thiamin phosphatase, encoded by PHO3 [YBR092C].
- 5'-phosphoribosyl-5-aminoimidazole => 4-amino-5-hydroxymethyl-2-methylpyrimidine + glycolaldehyde + H+ + phosphate in the cytoplasm. 4-amino-5-hydroxymethyl-2-methylpyrimidine synthetase, encoded by THI5 [YFL058W]. model.S(601,2491) curated (PR #222)
- 4-amino-5-hydroxymethyl-2-methylpyrimidine + ATP => 4-amino-2-methyl-5-phosphomethylpyrimidine + ADP + H+ in the cytoplasm. hydroxymethylpyrimidine kinase (ATP), encoded by THI20 [YOL055C] or THI21 [YPL258C] or THI22 [YPR121W].
- 4-amino-2-methyl-5-phosphomethylpyrimidine + ATP => 4-amino-2-methyl-5-diphosphomethylpyrimidine + ADP in the cytoplasm. phosphomethylpyrimidine kinase, encoded by THI20 [YOL055C] or THI21 [YPL258C] or THI22 [YPR121W].
- 4-amino-2-methyl-5-diphosphomethylpyrimidine + 4-methyl-5-(2-phosphonooxyethyl)thiazole + H+ => diphosphate + TMP in the cytoplasm. thiamine-phosphate diphosphorylase, encoded by THI6 [YPL214C].
- ATP + TMP => ADP + TDP in the cytoplasm. thiamine-phosphate kinase, no gene assigned.
- H2O + thiamine => 4-amino-5-hydroxymethyl-2-methylpyrimidine + 5-(2-hydroxyethyl)-4-methylthiazole + H+ in the cytoplasm. thiaminase, no gene assigned.
- H+ + L-cysteine + L-glycine + O-acetyl-L-homoserine + ribose-5-phosphate => 4-methyl-5-(2-phosphonooxyethyl)thiazole + acetate + ammonium + CO2 + gamma-aminobutyrate + 3 H2O + pyruvate in the cytoplasm. thiazole phosphate synthesis (ribose 5-phosphate), no gene assigned.
- D-xylulose 5-phosphate + H+ + L-cysteine + L-glycine + O-acetyl-L-homoserine => 4-methyl-5-(2-phosphonooxyethyl)thiazole + acetate + ammonium + CO2 + gamma-aminobutyrate + 3 H2O + pyruvate in the cytoplasm. thiazole phosphate synthesis (xylulose 5-phosphate), no gene assigned.

Genes: THI20, THI21, THI22, PHO3, THI6, THI5

Subsystem: Thiamine metabolism